AGORA2 Actinobacillus pleuropneumoniae serovar 2 str S1536: Fatty acid biosynthesis
Organism: Actinobacillus pleuropneumoniae serovar 2 str S1536
3 reactions and 1 gene.

1. 3-Hydroxy-OPC4-CoA :NAD+ Oxidoreductase
   3-Hydroxy-OPC4-CoA + NAD+ <-> 3-Oxo-OPC4-CoA + H+ + NADH  (cytosol)
   Genes: APPSER2_RS04185

2. 3-Hydroxy-OPC6-CoA:NAD+ Oxidoreductase
   3-Hydroxy-OPC6-CoA + NAD+ <-> 3-Oxo-OPC6-CoA + H+ + NADH  (cytosol)
   Genes: APPSER2_RS04185

3. 3-Hydroxy-OPC8-CoA:NAD+ Oxidoreductase
   3-Hydroxy-OPC8-CoA + NAD+ <-> 3-Oxo-OPC8-CoA + H+ + NADH  (cytosol)
   Genes: APPSER2_RS04185